Nucleotide metabolism - Mycoplasma mobile
KEGG pathway mmo01232
Organism: Mycoplasma mobile (Prokaryotes > Bacteria > Mycoplasmatota > Mesomycoplasma)
Derived from the reference map by orthology, which does not show that the pathway is active here.
Class: Pathway map

[Pyrimidine ribonucleotide biosynthesis, UMP => UDP/UTP,CDP/CTP (module M00052, partly present)]
1) UMP <=> UDP. ATP + UMP <=> ADP + UDP (R00158, EC 2.7.4.22). Catalysed by uridylate kinase: pyrH (MMOB0540).
2) UDP <=> UTP. Reaction R00156. No gene is listed for this step.
3) UTP => CTP. ATP + UTP + Ammonia <=> ADP + Orthophosphate + CTP (R00571, EC 6.3.4.2). Catalysed by CTP synthase: pyrG (MMOB4080). Alternatively: ATP + UTP + L-Glutamine + H2O <=> ADP + Orthophosphate + CTP + L-Glutamate (R00573, EC 6.3.4.2). Catalysed by CTP synthase: pyrG.
4) CTP <=> CDP. Reaction R00570. No gene is listed for this step.

[Further reactions]
- ADP => dADP. dADP + Thioredoxin disulfide + H2O <=> Thioredoxin + ADP (R02017, EC 1.17.4.1). Catalysed by ribonucleoside-diphosphate reductase alpha chain: nrdA (MMOB0160).
- GDP => dGDP. dGDP + Thioredoxin disulfide + H2O <=> GDP + Thioredoxin (R02019, EC 1.17.4.1). Catalysed by ribonucleoside-diphosphate reductase alpha chain: nrdA.
- CDP => dCDP. dCDP + Thioredoxin disulfide + H2O <=> Thioredoxin + CDP (R02024, EC 1.17.4.1). Catalysed by ribonucleoside-diphosphate reductase alpha chain: nrdA.
- UDP <=> dUDP. dUDP + Thioredoxin disulfide + H2O <=> Thioredoxin + UDP (R02018, EC 1.17.4.1). Catalysed by ribonucleoside-diphosphate reductase alpha chain: nrdA.
- dUMP => dTMP. dUMP + 5,10-Methylenetetrahydrofolate <=> Dihydrofolate + dTMP (R02101, EC 2.1.1.45). Catalysed by thymidylate synthase: thyA (MMOB0340).
- dTMP => dTDP. ATP + dTMP <=> ADP + dTDP (R02094, EC 2.7.4.9). Catalysed by dTMP kinase: tmk (MMOB0760).
- Inosine <=> Hypoxanthine. Inosine + Orthophosphate <=> Hypoxanthine + alpha-D-Ribose 1-phosphate (R01863, EC 2.4.2.1). Catalysed by purine-nucleoside phosphorylase: deoD (MMOB5350).
- AMP <=> ADP. ATP + AMP <=> 2 ADP (R00127, EC 2.7.4.3). Catalysed by adenylate kinase: adk (MMOB2550).
- GMP <=> GDP. ATP + GMP <=> ADP + GDP (R00332, EC 2.7.4.8). Catalysed by guanylate kinase: gmk (MMOB5570).
- Guanosine <=> Guanine. Guanosine + Orthophosphate <=> Guanine + alpha-D-Ribose 1-phosphate (R02147, EC 2.4.2.1). Catalysed by purine-nucleoside phosphorylase: deoD.
- Adenine <=> AMP. AMP + Diphosphate <=> Adenine + 5-Phospho-alpha-D-ribose 1-diphosphate (R00190, EC 2.4.2.7). Catalysed by adenine phosphoribosyltransferase: apt (MMOB1980).
- Hypoxanthine => IMP. IMP + Diphosphate <=> Hypoxanthine + 5-Phospho-alpha-D-ribose 1-diphosphate (R01132, EC 2.4.2.8). Catalysed by hypoxanthine phosphoribosyltransferase: hpt (MMOB4340).
- Deoxyguanosine <=> Guanine. Deoxyguanosine + Orthophosphate <=> Guanine + 2-Deoxy-D-ribose 1-phosphate (R01969, EC 2.4.2.1). Catalysed by purine-nucleoside phosphorylase: deoD.
- Guanine => GMP. GMP + Diphosphate <=> Guanine + 5-Phospho-alpha-D-ribose 1-diphosphate (R01229, EC 2.4.2.8). Catalysed by hypoxanthine phosphoribosyltransferase: hpt.
- dGMP <=> dGDP. ATP + dGMP <=> ADP + dGDP (R02090, EC 2.7.4.8). Catalysed by guanylate kinase: gmk.
- Uracil => UMP. UMP + Diphosphate <=> Uracil + 5-Phospho-alpha-D-ribose 1-diphosphate (R00966, EC 2.4.2.9). Catalysed by uracil phosphoribosyltransferase: upp (MMOB5380).
- Uridine <=> Uracil. Uridine + Orthophosphate <=> Uracil + alpha-D-Ribose 1-phosphate (R01876, EC 2.4.2.2). Catalysed by pyrimidine-nucleoside phosphorylase: deoA (MMOB5360).
- Cytidine => Uridine. Cytidine + H2O <=> Uridine + Ammonia (R01878, EC 3.5.4.5). Catalysed by cytidine deaminase: cdd (MMOB3470).
- Cytidine <=> Cytosine. Cytidine + Orthophosphate <=> Cytosine + alpha-D-Ribose 1-phosphate (R02296, EC 2.4.2.2). Catalysed by pyrimidine-nucleoside phosphorylase: deoA.
- dCMP => dUMP. dCMP + H2O <=> dUMP + Ammonia (R01663, EC 3.5.4.12). Catalysed by dCMP deaminase: comEB (MMOB5300).
- dUMP => dUDP. ATP + dUMP <=> ADP + dUDP (R02098, EC 2.7.4.9). Catalysed by dTMP kinase: tmk.
- Deoxyuridine => dUMP. ATP + Deoxyuridine <=> ADP + dUMP (R02099, EC 2.7.1.21). Catalysed by thymidine kinase: tdk (MMOB6150).
- Deoxycytidine => Deoxyuridine. Deoxycytidine + H2O <=> Deoxyuridine + Ammonia (R02485, EC 3.5.4.5). Catalysed by cytidine deaminase: cdd.
- Thymidine => dTMP. ATP + Thymidine <=> ADP + dTMP (R01567, EC 2.7.1.21). Catalysed by thymidine kinase: tdk.
- Thymidine <=> Thymine. Thymidine + Orthophosphate <=> Thymine + 2-Deoxy-D-ribose 1-phosphate (R01570, EC 2.4.2.2). Catalysed by pyrimidine-nucleoside phosphorylase: deoA.
- Adenosine <=> Adenine. Adenosine + Orthophosphate <=> Adenine + alpha-D-Ribose 1-phosphate (R01561, EC 2.4.2.1). Catalysed by purine-nucleoside phosphorylase: deoD.
- Xanthine => Xanthosine 5'-phosphate. Xanthosine 5'-phosphate + Diphosphate <=> Xanthine + 5-Phospho-alpha-D-ribose 1-diphosphate (R02142, EC 2.4.2.8). Catalysed by hypoxanthine phosphoribosyltransferase: hpt.
- Xanthosine <=> Xanthine. Xanthosine + Orthophosphate <=> Xanthine + alpha-D-Ribose 1-phosphate (R02297, EC 2.4.2.1). Catalysed by purine-nucleoside phosphorylase: deoD.
- Deoxyinosine <=> Hypoxanthine. Deoxyinosine + Orthophosphate <=> Hypoxanthine + 2-Deoxy-D-ribose 1-phosphate (R02748, EC 2.4.2.1). Catalysed by purine-nucleoside phosphorylase: deoD.
- dAMP <=> dADP. ATP + dAMP <=> ADP + dADP (R01547, EC 2.7.4.3). Catalysed by adenylate kinase: adk.
- Deoxyadenosine <=> Adenine. Deoxyadenosine + Orthophosphate <=> Adenine + 2-Deoxy-D-ribose 1-phosphate (R02557, EC 2.4.2.1). Catalysed by purine-nucleoside phosphorylase: deoD.
